GCF_001406695.1 (pascalaldo/bigg_models_data): Cofactor and Prosthetic Group Biosynthesis
Organism: an organism or community that the file does not name
95 reactions and 81 genes.
The model file names no subsystems; reactions are grouped by the subsystem or pathway that their identifiers have in BiGG, VMH, KEGG or MetaCyc, so a group may be only a fragment of its pathway.

1. 4-amino-4-deoxychorismate synthase (ADCS), EC 2.6.1.85
   Chorismate + L-Glutamine → 4-amino-4-deoxychorismate + L-Glutamate  (cytosol)
   Genes: CLOINNGCF_001406695_05550
   Rhea 11672, 11673; KEGG R01716; MetaNetX MNXR95440

2. 4-aminobenzoate synthase (ADCL), EC 4.1.3.38
   4-amino-4-deoxychorismate → 4-Aminobenzoate + H+ + Pyruvate  (cytosol)
   Genes: CLOINNGCF_001406695_19195
   Rhea 16201, 16202; KEGG R05553; MetaNetX MNXR95436

3. 1-deoxy-D-xylulose 5-phosphate synthase (DXPS), EC 2.2.1.7
   Glyceraldehyde 3-phosphate + H+ + Pyruvate → CO2 + 1-deoxy-D-xylulose 5-phosphate  (cytosol)
   Genes: CLOINNGCF_001406695_10280
   Rhea 12605, 12606; KEGG R05636; MetaNetX MNXR97831

4. 1-deoxy-D-xylulose reductoisomerase (DXPRIi), EC 1.1.1.267
   1-deoxy-D-xylulose 5-phosphate + H+ + Nicotinamide adenine dinucleotide phosphate - reduced → 2-C-methyl-D-erythritol 4-phosphate + Nicotinamide adenine dinucleotide phosphate  (cytosol)
   Genes: CLOINNGCF_001406695_10750
   Rhea 13717, 13718; KEGG R05688; MetaNetX MNXR97830

5. 2-C-methyl-D-erythritol 4-phosphate cytidylyltransferase (MEPCT), EC 2.7.7.60
   2-C-methyl-D-erythritol 4-phosphate + CTP + H+ → 4-(cytidine 5'-diphospho)-2-C-methyl-D-erythritol + Diphosphate  (cytosol)
   Genes: CLOINNGCF_001406695_13935
   Rhea 13429, 13430; KEGG R05633; MetaNetX MNXR96807

6. 4-(cytidine 5'-diphospho)-2-C-methyl-D-erythritol kinase (CDPMEK), EC 2.7.1.148
   4-(cytidine 5'-diphospho)-2-C-methyl-D-erythritol + ATP → 2-phospho-4-(cytidine 5'-diphospho)-2-C-methyl-D-erythritol + ADP + H+  (cytosol)
   Genes: CLOINNGCF_001406695_14205
   Rhea 18437, 18438; KEGG R05634; MetaNetX MNXR96558

7. 2-C-methyl-D-erythritol 2,4-cyclodiphosphate synthase (MECDPS), EC 4.6.1.12
   2-phospho-4-(cytidine 5'-diphospho)-2-C-methyl-D-erythritol → 2-C-methyl-D-erythritol 2,4-cyclodiphosphate + CMP  (cytosol)
   Genes: CLOINNGCF_001406695_03610
   Rhea 23864, 23865; KEGG R05637; MetaNetX MNXR101424

8. 2C-methyl-D-erythritol 2,4 cyclodiphosphate dehydratase (MECDPDH2)
   2-C-methyl-D-erythritol 2,4-cyclodiphosphate + Nicotinamide adenine dinucleotide - reduced → 1-hydroxy-2-methyl-2-(E)-butenyl 4-diphosphate + H2O + Nicotinamide adenine dinucleotide  (cytosol)
   Genes: CLOINNGCF_001406695_10055
   MetaNetX MNXR101448

9. 1-hydroxy-2-methyl-2-(E)-butenyl 4-diphosphate reductase (dmpp) (DMPPS), EC 1.17.1.2
   1-hydroxy-2-methyl-2-(E)-butenyl 4-diphosphate + H+ + Nicotinamide adenine dinucleotide - reduced → Dimethylallyl diphosphate + H2O + Nicotinamide adenine dinucleotide  (cytosol)
   Genes: CLOINNGCF_001406695_10035 or CLOINNGCF_001406695_10670
   MetaNetX MNXR97524

10. Dimethylallyltranstransferase (DMATT), EC 2.5.1.1
   Dimethylallyl diphosphate + Isopentenyl diphosphate → Geranyl diphosphate + Diphosphate  (cytosol)
   Genes: CLOINNGCF_001406695_10285
   Rhea 22408, 22409; KEGG R01658; MetaNetX MNXR97512

11. Geranyltranstransferase (GRTT), EC 2.5.1.10
   Geranyl diphosphate + Isopentenyl diphosphate → Farnesyl diphosphate + Diphosphate  (cytosol)
   Genes: CLOINNGCF_001406695_10285
   Rhea 19361, 19362; KEGG R02003; MetaNetX MNXR99634

12. Octaprenyl pyrophosphate synthase (OCTDPS), EC 2.5.1.90
   Farnesyl diphosphate + 5 Isopentenyl diphosphate → All-trans-Octaprenyl diphosphate + 5 Diphosphate  (cytosol)
   Rhea 27798, 27799; KEGG R09248; MetaNetX MNXR102153

13. 1,4-dihydroxy-2-naphthoate octaprenyltransferase (DHNAOT4), EC 2.5.1.74
   1,4-Dihydroxy-2-naphthoate + H+ + All-trans-Octaprenyl diphosphate → 2-Demethylmenaquinol 8 + CO2 + Diphosphate  (cytosol)
   Rhea 30099, 30100; MetaNetX MNXR97408

14. S-adenosylmethione:2-demthylmenaquinole methyltransferase (menaquinone 8) (AMMQLT8), EC 2.1.1.163
   2-Demethylmenaquinol 8 + S-Adenosyl-L-methionine → S-Adenosyl-L-homocysteine + H+ + Menaquinol 8  (cytosol)
   Genes: CLOINNGCF_001406695_08985
   Rhea 30063, 30064; MetaNetX MNXR95819

15. Hydroxybenzoate octaprenyltransferase (HBZOPT), EC 2.5.1.39
   4-Hydroxybenzoate + All-trans-Octaprenyl diphosphate → 3-Octaprenyl-4-hydroxybenzoate + Diphosphate  (cytosol)
   Rhea 27782, 27783; KEGG R05615; MetaNetX MNXR100566

16. Octaprenyl-hydroxybenzoate decarboxylase (OPHBDC), EC 4.1.1.98
   3-Octaprenyl-4-hydroxybenzoate + H+ → 2-Octaprenylphenol + CO2  (cytosol)
   Rhea 27778, 27779; KEGG R04986; MetaNetX MNXR102201

17. 2-Octaprenylphenol hydroxylase (OPHHX)
   2-Octaprenylphenol + 0.5 O2 → 2-Octaprenyl-6-hydroxyphenol  (cytosol)
   Genes: CLOINNGCF_001406695_06540
   MetaNetX MNXR102203

18. Undecaprenyl diphosphate synthase (UDCPDPS), EC 2.5.1.31
   Farnesyl diphosphate + 8 Isopentenyl diphosphate + H+ → 8 Diphosphate + Undecaprenyl diphosphate  (cytosol)
   Genes: CLOINNGCF_001406695_10760
   MetaNetX MNXR105043

19. Isopentenyl-diphosphate D-isomerase (IPDDI), EC 5.3.3.2
   Isopentenyl diphosphate ⇌ Dimethylallyl diphosphate  (cytosol)
   Genes: CLOINNGCF_001406695_10030
   Rhea 23284, 23285; KEGG R01123; MetaNetX MNXR100796

20. 1-hydroxy-2-methyl-2-(E)-butenyl 4-diphosphate reductase (ipdp) (IPDPS), EC 1.17.1.2
   1-hydroxy-2-methyl-2-(E)-butenyl 4-diphosphate + H+ + Nicotinamide adenine dinucleotide - reduced → H2O + Isopentenyl diphosphate + Nicotinamide adenine dinucleotide  (cytosol)
   Genes: CLOINNGCF_001406695_10035 or CLOINNGCF_001406695_10670
   MetaNetX MNXR100874

21. Thiazole phosphate synthesis (THZPSN)
   ATP + L-Cysteine + 1-deoxy-D-xylulose 5-phosphate + L-Tyrosine → 4-Hydroxy-benzyl alcohol + 4-Methyl-5-(2-phosphoethyl)-thiazole + L-Alanine + AMP + CO2 + H2O + H+ + Diphosphate  (cytosol)
   Genes: CLOINNGCF_001406695_04175 or CLOINNGCF_001406695_09005 or CLOINNGCF_001406695_10925 or CLOINNGCF_001406695_14665
   MetaNetX MNXR104858

22. Thiamine-phosphate diphosphorylase (TMPPP), EC 2.5.1.3
   2-Methyl-4-amino-5-hydroxymethylpyrimidine diphosphate + 4-Methyl-5-(2-phosphoethyl)-thiazole + H+ → Diphosphate + Thiamin monophosphate  (cytosol)
   Genes: CLOINNGCF_001406695_14400
   Rhea 22328, 22329; KEGG R03223; MetaNetX MNXR104908

23. Thiamine-phosphate kinase (TMPK), EC 2.7.4.16
   ATP + Thiamin monophosphate → ADP + Thiamine diphosphate  (cytosol)
   Rhea 15913, 15914; KEGG R00617; MetaNetX MNXR104907

24. Acidphosphatase (THMDP), EC 3.1.3.2
   2 H2O + Thiamine diphosphate → H+ + 2 Phosphate + Thiamin  (cytosol)
   Genes: CLOINNGCF_001406695_18065
   MetaNetX MNXR138860

25. Biotin synthase (ala-L producing) (BTS2)
   L-Cysteine + Dethiobiotin ⇌ L-Alanine + Biotin + 2 H+  (cytosol)
   MetaNetX MNXR96341

26. Biotin synthase (BTS3r), EC 2.8.1.6
   Dethiobiotin + 2 Sulfur ⇌ Biotin + Hydrogen sulfide  (cytosol)
   MetaNetX MNXR138148

27. Dihydrofolate synthase (DHFS), EC 6.3.2.12, 6.3.2.17
   ATP + Dihydropteroate + L-Glutamate → ADP + 7,8-Dihydrofolate + H+ + Phosphate  (cytosol)
   Genes: CLOINNGCF_001406695_08490
   Rhea 23584, 23585; KEGG R02237; MetaNetX MNXR140043

28. Dihydrofolate reductase (DHFR), EC 1.5.1.3
   7,8-Dihydrofolate + H+ + Nicotinamide adenine dinucleotide phosphate - reduced ⇌ Nicotinamide adenine dinucleotide phosphate + 5,6,7,8-Tetrahydrofolate  (cytosol)
   Genes: CLOINNGCF_001406695_03845 or CLOINNGCF_001406695_05175 or CLOINNGCF_001406695_10565
   Rhea 15009, 15010; KEGG R00939; MetaNetX MNXR97401

29. Glutamyl-tRNA synthetase (GLUTRS), EC 6.1.1.17, 6.1.1.24
   ATP + L-Glutamate + TRNA (Glu) → AMP + L-Glutamyl-tRNA(Glu) + Diphosphate  (cytosol)
   Genes: CLOINNGCF_001406695_01480
   KEGG R05578; MetaNetX MNXR100295

30. Glutamyl-tRNA reductase (GLUTRR), EC 1.2.1.70
   L-Glutamyl-tRNA(Glu) + H+ + Nicotinamide adenine dinucleotide phosphate - reduced → L-Glutamate 1-semialdehyde + Nicotinamide adenine dinucleotide phosphate + TRNA (Glu)  (cytosol)
   Genes: CLOINNGCF_001406695_11645
   KEGG R04109; MetaNetX MNXR100294

31. Glutamate-1-semialdehyde aminotransferase (G1SAT), EC 5.4.3.8
   L-Glutamate 1-semialdehyde ⇌ 5-Amino-4-oxopentanoate  (cytosol)
   Genes: CLOINNGCF_001406695_11665
   Rhea 14265, 14266; KEGG R02272; MetaNetX MNXR99850

32. Porphobilinogen synthase (PPBNGS), EC 4.2.1.24
   2 5-Amino-4-oxopentanoate → 2 H2O + H+ + Porphobilinogen  (cytosol)
   Genes: CLOINNGCF_001406695_11660
   Rhea 24064, 24065; KEGG R00036; MetaNetX MNXR103095

33. O-Phospho-4-hydroxy-L-threonine:2-oxoglutarate aminotransferase (OHPBAT), EC 2.6.1.52
   L-Glutamate + 2-Oxo-3-hydroxy-4-phosphobutanoate ⇌ 2-Oxoglutarate + O-Phospho-4-hydroxy-L-threonine  (cytosol)
   Genes: CLOINNGCF_001406695_01635
   Rhea 16573, 16574; KEGG R05085; MetaNetX MNXR102169

34. 4-Hydroxy-L-threonine synthase (4HTHRS), EC 4.2.3.1
   H2O + O-Phospho-4-hydroxy-L-threonine → 4-Hydroxy-L-threonine + Phosphate  (cytosol)
   Genes: CLOINNGCF_001406695_04510
   Rhea 30659, 30660; KEGG R05086; MetaNetX MNXR95024

35. S-adenosylmethione:2-demethylmenaquinone methyltransferase (AMMQT8_2)
   2-Demethylmenaquinone 8 + S-Adenosyl-L-methionine → S-Adenosyl-L-homocysteine + H+ + Menaquinone 8  (cytosol)
   Genes: CLOINNGCF_001406695_19575
   MetaNetX MNXR95823

36. L-aspartate oxidase (ASPO5), EC 1.5.99
   L-Aspartate + Fumarate → H+ + Iminoaspartate + Succinate  (cytosol)
   Genes: CLOINNGCF_001406695_16365
   Rhea 30043, 30044; MetaNetX MNXR96093

37. Quinolinate synthase (QULNS), EC 2.5.1.72
   Dihydroxyacetone phosphate + Iminoaspartate → 2 H2O + Phosphate + Quinolinate  (cytosol)
   Genes: CLOINNGCF_001406695_16370
   Rhea 25888, 25889; KEGG R04292; MetaNetX MNXR103400

38. Nicotinate-nucleotide diphosphorylase (carboxylating) (NNDPR), EC 2.4.2.19
   2 H+ + 5-Phospho-alpha-D-ribose 1-diphosphate + Quinolinate → CO2 + Nicotinate D-ribonucleotide + Diphosphate  (cytosol)
   Genes: CLOINNGCF_001406695_16360
   Rhea 12733, 12734; KEGG R03348; MetaNetX MNXR101980

39. Chorismate pyruvate lyase (CHRPL), EC 4.1.3.40
   Chorismate → 4-Hydroxybenzoate + Pyruvate  (cytosol)
   Rhea 16505, 16506; KEGG R01302; MetaNetX MNXR96711

40. 3,4-Dihydroxy-2-butanone-4-phosphate synthase (DB4PS), EC 4.1.99.12
   D-Ribulose 5-phosphate → 3,4-dihydroxy-2-butanone 4-phosphate + Formate  (cytosol)
   Genes: CLOINNGCF_001406695_15240
   KEGG R07281; MetaNetX MNXR97178

41. Riboflavin synthase (RBFSa), EC 2.5.1.78, 2.5.1.9
   4-(1-D-Ribitylamino)-5-aminouracil + 3,4-dihydroxy-2-butanone 4-phosphate → 6,7-Dimethyl-8-(1-D-ribityl)lumazine + 2 H2O + Phosphate  (cytosol)
   Genes: CLOINNGCF_001406695_15235 or CLOINNGCF_001406695_15245
   KEGG R04457; MetaNetX MNXR97501

42. Riboflavin synthase (RBFSb), EC 2.5.1.9
   2 6,7-Dimethyl-8-(1-D-ribityl)lumazine → 4-(1-D-Ribitylamino)-5-aminouracil + Riboflavin C17H20N4O6  (cytosol)
   Genes: CLOINNGCF_001406695_15245
   Rhea 20772, 20773; KEGG R00066; MetaNetX MNXR103430

43. Flavin reductase (FLVR), EC 1.5.1.30, 1.5.1.41
   H+ + Nicotinamide adenine dinucleotide phosphate - reduced + Riboflavin C17H20N4O6 → Nicotinamide adenine dinucleotide phosphate + Reduced riboflavin  (cytosol)
   Genes: CLOINNGCF_001406695_06190
   Rhea 19377, 19378; KEGG R05707; MetaNetX MNXR99601

44. Riboflavin kinase (RBFK), EC 2.7.1.26
   ATP + Riboflavin C17H20N4O6 → ADP + FMN C17H19N4O9P + H+  (cytosol)
   Genes: CLOINNGCF_001406695_10325
   Rhea 14357, 14358; KEGG R00549; MetaNetX MNXR103429

45. FMN adenylyltransferase (FMNAT), EC 2.7.7.2
   ATP + FMN C17H19N4O9P + H+ → Flavin adenine dinucleotide oxidized + Diphosphate  (cytosol)
   Genes: CLOINNGCF_001406695_10325
   Rhea 17237, 17238; KEGG R00161; MetaNetX MNXR95501

46. FMN reductase (FMNRx2), EC 1.5.1.-, 1.5.1.38, 1.5.1.39
   FMN C17H19N4O9P + H+ + Nicotinamide adenine dinucleotide phosphate - reduced → Reduced FMN + Nicotinamide adenine dinucleotide phosphate  (cytosol)
   Genes: CLOINNGCF_001406695_09190 or CLOINNGCF_001406695_12085
   Rhea 21624, 21625; KEGG R05706; MetaNetX MNXR99597

47. 2-dehydropantoate 2-reductase (DPR), EC 1.1.1.169
   2-Dehydropantoate + H+ + Nicotinamide adenine dinucleotide phosphate - reduced → Nicotinamide adenine dinucleotide phosphate + (R)-Pantoate  (cytosol)
   Genes: CLOINNGCF_001406695_02940 or CLOINNGCF_001406695_10990
   Rhea 16233, 16234; KEGG R02472; MetaNetX MNXR97779

48. Pantothenate synthase (PANTS), EC 6.3.2.1
   Beta-Alanine + ATP + (R)-Pantoate → AMP + H+ + (R)-Pantothenate + Diphosphate  (cytosol)
   Rhea 10912, 10913; KEGG R02473; MetaNetX MNXR102345

49. Pantothenate kinase (PNTK), EC 2.7.1.33
   ATP + (R)-Pantothenate → D-4'-Phosphopantothenate + ADP + H+  (cytosol)
   Genes: CLOINNGCF_001406695_03540 or CLOINNGCF_001406695_17095
   Rhea 16373, 16374; KEGG R03018; MetaNetX MNXR103050

50. Phosphopantothenate-cysteine ligase (PPNCL2), EC 6.3.2.5
   D-4'-Phosphopantothenate + CTP + L-Cysteine → N-((R)-4-Phosphopantothenoyl)-L-cysteine + CMP + H+ + Diphosphate  (cytosol)
   Genes: CLOINNGCF_001406695_17090
   Rhea 19397, 19398; KEGG R04231; MetaNetX MNXR103119

51. Phosphopantothenoylcysteine decarboxylase (PPCDC), EC 4.1.1.36
   N-((R)-4-Phosphopantothenoyl)-L-cysteine + H+ → CO2 + Pantetheine 4'-phosphate  (cytosol)
   Genes: CLOINNGCF_001406695_17090
   Rhea 16793, 16794; KEGG R03269; MetaNetX MNXR103098

52. Pantetheine-phosphate adenylyltransferase (PTPATi), EC 2.7.7.3
   ATP + H+ + Pantetheine 4'-phosphate → Dephospho-CoA + Diphosphate  (cytosol)
   Genes: CLOINNGCF_001406695_11550
   Rhea 19801, 19802; KEGG R03035; MetaNetX MNXR95892

53. Dephospho-CoA kinase (DPCOAK), EC 2.7.1.24
   ATP + Dephospho-CoA → ADP + Coenzyme A + H+  (cytosol)
   Genes: CLOINNGCF_001406695_06440
   Rhea 18245, 18246; KEGG R00130; MetaNetX MNXR97762

54. Erythrose 4-phosphate dehydrogenase (E4PD), EC 1.2.1.72
   D-Erythrose 4-phosphate + H2O + Nicotinamide adenine dinucleotide ⇌ 4-Phospho-D-erythronate + 2 H+ + Nicotinamide adenine dinucleotide - reduced  (cytosol)
   Rhea 12056, 12057; KEGG R01825; MetaNetX MNXR97842

55. Erythronate 4-phosphate (4per) dehydrogenase (PERD), EC 1.1.1.290
   4-Phospho-D-erythronate + Nicotinamide adenine dinucleotide ⇌ H+ + Nicotinamide adenine dinucleotide - reduced + 2-Oxo-3-hydroxy-4-phosphobutanoate  (cytosol)
   Genes: CLOINNGCF_001406695_13505
   Rhea 18829, 18830; KEGG R04210; MetaNetX MNXR102495

56. GDP diphosphokinase (GDPDPK), EC 2.7.6.5
   ATP + GDP → AMP + H+ + Guanosine 3',5'-bis(diphosphate)  (cytosol)
   Genes: CLOINNGCF_001406695_19000
   Rhea 28098, 28099; MetaNetX MNXR100088

57. Guanosine-3',5'-bis(diphosphate) 3'-diphosphatase (PPGPPDP), EC 3.1.7.2
   H2O + Guanosine 3',5'-bis(diphosphate) → GDP + Diphosphate  (cytosol)
   Genes: CLOINNGCF_001406695_19000
   Rhea 14253, 14254; KEGG R00336; MetaNetX MNXR103109

58. Glutathione oxidoreductase (GTHOr), EC 1.8.1.7
   Oxidized glutathione + H+ + Nicotinamide adenine dinucleotide phosphate - reduced ⇌ 2 Reduced glutathione + Nicotinamide adenine dinucleotide phosphate  (cytosol)
   Rhea 11740, 11741; KEGG R00115; MetaNetX MNXR100098

59. GTP cyclohydrolase I (GTPCI), EC 3.5.4.16
   GTP + H2O → 2-Amino-4-hydroxy-6-(erythro-1,2,3-trihydroxypropyl)dihydropteridine triphosphate + Formate + H+  (cytosol)
   Rhea 17473, 17474; KEGG R00424; MetaNetX MNXR100453

60. Dihydroneopterin triphosphate pyrophosphatase (DNTPPA), EC 3.6.1.67
   2-Amino-4-hydroxy-6-(erythro-1,2,3-trihydroxypropyl)dihydropteridine triphosphate + H2O → Dihydroneopterin monophosphate + H+ + Diphosphate  (cytosol)
   Genes: CLOINNGCF_001406695_08545 or CLOINNGCF_001406695_15435
   Rhea 25302, 25303; KEGG R04638; MetaNetX MNXR97680

61. Dihydroneopterin monophosphate dephosphorylase (DNMPPA), EC 3.6.1.-
   Dihydroneopterin monophosphate + H2O → Dihydroneopterin + Phosphate  (cytosol)
   Genes: CLOINNGCF_001406695_08545 or CLOINNGCF_001406695_15435
   Rhea 25306, 25307; KEGG R04621; MetaNetX MNXR126238

62. GTP cyclohydrolase II (25drapp) (GTPCII2), EC 3.5.4.25
   GTP + 3 H2O → 2,5-Diamino-6-(ribosylamino)-4-(3H)-pyrimidinone 5'-phosphate + Formate + 2 H+ + Diphosphate  (cytosol)
   Genes: CLOINNGCF_001406695_15240
   Rhea 23704, 23705; KEGG R00425; MetaNetX MNXR100455

63. Diaminohydroxyphosphoribosylaminopryrimidine deaminase (25drapp) (DHPPDA2), EC 3.5.4.26
   2,5-Diamino-6-(ribosylamino)-4-(3H)-pyrimidinone 5'-phosphate + H2O + H+ → 5-Amino-6-(5'-phosphoribosylamino)uracil + Ammonium  (cytosol)
   Genes: CLOINNGCF_001406695_17525
   Rhea 21868, 21869; KEGG R03459; MetaNetX MNXR97435

64. 5-amino-6-(5-phosphoribosylamino)uracil reductase (APRAUR), EC 1.1.1.193
   5-Amino-6-(5'-phosphoribosylamino)uracil + H+ + Nicotinamide adenine dinucleotide phosphate - reduced → 5-Amino-6-(5'-phosphoribitylamino)uracil + Nicotinamide adenine dinucleotide phosphate  (cytosol)
   Genes: CLOINNGCF_001406695_15230 or CLOINNGCF_001406695_17525
   Rhea 17845, 17846; KEGG R03458; MetaNetX MNXR95898

65. Pyrimidine phosphatase (PMDPHT), EC 3.1.3.-, 3.1.3.104
   5-Amino-6-(5'-phosphoribitylamino)uracil + H2O → 4-(1-D-Ribitylamino)-5-aminouracil + Phosphate  (cytosol)
   Genes: CLOINNGCF_001406695_04725
   Rhea 25197, 25198; KEGG R07280; MetaNetX MNXR96145

66. GTP diphosphokinase (GTPDPK), EC 2.7.6.5
   ATP + GTP → AMP + Guanosine 3'-diphosphate 5'-triphosphate + H+  (cytosol)
   Genes: CLOINNGCF_001406695_10320 or CLOINNGCF_001406695_19000
   Rhea 22088, 22089; KEGG R00429; MetaNetX MNXR100457

67. Guanosine 3'-diphosphate 5'-triphosphate 3'-diphosphatase (GDPTPDP), EC 3.1.7.2
   Guanosine 3'-diphosphate 5'-triphosphate + H2O → GTP + Diphosphate  (cytosol)
   Rhea 33055, 33056; MetaNetX MNXR100094

68. Hydroxyethylthiazole kinase (HETZK), EC 2.7.1.50
   4-Methyl-5-(2-hydroxyethyl)-thiazole + ATP → 4-Methyl-5-(2-phosphoethyl)-thiazole + ADP + H+  (cytosol)
   Genes: CLOINNGCF_001406695_04175 or CLOINNGCF_001406695_14405
   Rhea 24212, 24213; KEGG R04448; MetaNetX MNXR100611

69. Hydroxymethylpyrimidine kinase (ATP) (HMPK1), EC 2.7.1.49
   4-Amino-5-hydroxymethyl-2-methylpyrimidine + ATP → 4-Amino-2-methyl-5-phosphomethylpyrimidine + ADP + H+  (cytosol)
   Genes: CLOINNGCF_001406695_12835
   MetaNetX MNXR143164

70. Phosphomethylpyrimidine kinase (PMPK), EC 2.7.4.7
   4-Amino-2-methyl-5-phosphomethylpyrimidine + ATP → 2-Methyl-4-amino-5-hydroxymethylpyrimidine diphosphate + ADP  (cytosol)
   Genes: CLOINNGCF_001406695_01925 or CLOINNGCF_001406695_12835
   MetaNetX MNXR143305

71. 2-Methyl-4-amino-5-hydroxymethylpyrimidine diphosphatase (2MAHMP)
   2-Methyl-4-amino-5-hydroxymethylpyrimidine diphosphate + H2O → 4-Amino-2-methyl-5-phosphomethylpyrimidine + H+ + Phosphate  (cytosol)
   Genes: CLOINNGCF_001406695_04730 or CLOINNGCF_001406695_13870
   MetaNetX MNXR142616

72. Isochorismate synthase (ICHORS), EC 5.4.4.2
   Chorismate ⇌ Isochorismate  (cytosol)
   Rhea 18985, 18986; KEGG R01717; MetaNetX MNXR100784

73. Isochorismatase (ICHORT), EC 3.3.2.1
   H2O + Isochorismate → 2,3-Dihydro-2,3-dihydroxybenzoate + Pyruvate  (cytosol)
   Genes: CLOINNGCF_001406695_04640 or CLOINNGCF_001406695_06615 or CLOINNGCF_001406695_07140
   Rhea 11112, 11113; KEGG R03037; MetaNetX MNXR100785

74. 2,3-dihydro-2,3-dihydroxybenzoate dehydrogenase (DHBD), EC 1.3.1.28
   2,3-Dihydro-2,3-dihydroxybenzoate + Nicotinamide adenine dinucleotide ⇌ 2,3-Dihydroxybenzoate + H+ + Nicotinamide adenine dinucleotide - reduced  (cytosol)
   Genes: CLOINNGCF_001406695_17005
   Rhea 23824, 23825; KEGG R01505; MetaNetX MNXR97368

75. L threonine kinase (LTHRK), EC 2.7.1.177
   ATP + L-Threonine → ADP + H+ + L-Threonine O-3-phosphate  (cytosol)
   Genes: CLOINNGCF_001406695_07360 or CLOINNGCF_001406695_20170
   Rhea 33707, 33708; KEGG R06531; MetaNetX MNXR101251

76. NAD diphosphatase (NADDP), EC 3.6.1.22, 3.6.1.9
   H2O + Nicotinamide adenine dinucleotide → AMP + 2 H+ + NMN  (cytosol)
   Genes: CLOINNGCF_001406695_08065
   Rhea 11800, 11801; KEGG R00103; MetaNetX MNXR101861

77. Nicotinamide-nucleotide adenylyltransferase (NMNAT), EC 2.7.7.1, 2.7.7.18
   ATP + H+ + NMN → Nicotinamide adenine dinucleotide + Diphosphate  (cytosol)
   Genes: CLOINNGCF_001406695_11800
   Rhea 21360, 21361; KEGG R00137; MetaNetX MNXR95841

78. NAD kinase (NADK), EC 2.7.1.23
   ATP + Nicotinamide adenine dinucleotide → ADP + H+ + Nicotinamide adenine dinucleotide phosphate  (cytosol)
   Genes: CLOINNGCF_001406695_14690
   Rhea 18629, 18630; KEGG R00104; MetaNetX MNXR101882

79. NAD synthase (nh3) (NADS1), EC 6.3.1.5, 6.3.5.1
   ATP + Deamino-NAD+ + Ammonium → AMP + H+ + Nicotinamide adenine dinucleotide + Diphosphate  (cytosol)
   Genes: CLOINNGCF_001406695_17495
   Rhea 21188, 21189; KEGG R00189; MetaNetX MNXR101897

80. Naphthoate synthase (NPHS), EC 4.1.3.36
   O-Succinylbenzoyl-CoA → Coenzyme A + 1,4-Dihydroxy-2-naphthoate  (cytosol)
   Genes: CLOINNGCF_001406695_12575
   Rhea 15525, 15526; KEGG R04150; MetaNetX MNXR102012

81. PDBL_3
   Dihydroxyacetone phosphate + L-Glutamine + D-Ribulose 5-phosphate → L-Glutamate + 3 H2O + H+ + Phosphate + Pyridoxal 5'-phosphate  (cytosol)

82. Pyridoxal 5-phosphate phosphatase (PYDXPP), EC 3.1.3.74
   H2O + Pyridoxal 5'-phosphate → Phosphate + Pyridoxal  (cytosol)
   Genes: CLOINNGCF_001406695_06295 or CLOINNGCF_001406695_09745 or CLOINNGCF_001406695_13870
   Rhea 20533, 20534; KEGG R00173; MetaNetX MNXR103368

83. Ribosylnicotinamide kinase (RNMK), EC 2.7.1.22
   ATP + N Ribosylnicotinamide → ADP + H+ + NMN  (cytosol)
   Rhea 14017, 14018; KEGG R02324; MetaNetX MNXR104069

84. Uroporphyrinogen-III synthase (UPP3S), EC 4.2.1.75
   Hydroxymethylbilane → H2O + Uroporphyrinogen III  (cytosol)
   Genes: CLOINNGCF_001406695_11655
   Rhea 18965, 18966; KEGG R03165; MetaNetX MNXR105139

85. Uroporphyrinogen methyltransferase (UPP3MT), EC 2.1.1.107
   2 S-Adenosyl-L-methionine + Uroporphyrinogen III → 2 S-Adenosyl-L-homocysteine + Dihydrosirohydrochlorin + H+  (cytosol)
   Genes: CLOINNGCF_001406695_11655 or CLOINNGCF_001406695_11670
   Rhea 32459, 32460; KEGG R03194; MetaNetX MNXR105137

86. Sirohydrochlorin dehydrogenase (NAD) (SHCHD2), EC 1.3.1.76
   Dihydrosirohydrochlorin + Nicotinamide adenine dinucleotide → H+ + Nicotinamide adenine dinucleotide - reduced + Sirohydrochlorin  (cytosol)
   Genes: CLOINNGCF_001406695_11670
   Rhea 15613, 15614; KEGG R03947; MetaNetX MNXR104373

87. Sirohydrochlorin ferrochelatase (SHCHF), EC 4.99.1.4
   Fe2+ + Sirohydrochlorin → 3 H+ + Siroheme  (cytosol)
   Genes: CLOINNGCF_001406695_11670
   Rhea 24360, 24361; KEGG R02864; MetaNetX MNXR104375

88. Uroporphyrinogen decarboxylase (uroporphyrinogen III) (UPPDC1), EC 4.1.1.37
   4 H+ + Uroporphyrinogen III → 4 CO2 + Coproporphyrinogen III  (cytosol)
   Genes: CLOINNGCF_001406695_08300
   Rhea 19865, 19866; KEGG R03197; MetaNetX MNXR105140

89. Coproporphyrinogen oxidase (O2 required) (CPPPGO), EC 1.3.3.3
   Coproporphyrinogen III + 2 H+ + O2 → 2 CO2 + 2 H2O + Protoporphyrinogen IX  (cytosol)
   Genes: CLOINNGCF_001406695_10685
   Rhea 18257, 18258; KEGG R03220; MetaNetX MNXR96880

90. Protoporphyrinogen oxidase (aerobic) (PPPGO), EC 1.3.3.4
   1.5 O2 + Protoporphyrinogen IX → 3 H2O + Protoporphyrin  (cytosol)
   Genes: CLOINNGCF_001406695_02520
   MetaNetX MNXR103128

91. Ferrochelatase (FCLT), EC 4.99.1.1
   Fe2+ + Protoporphyrin → 2 H+ + Protoheme  (cytosol)
   Rhea 22584, 22585; KEGG R00310; MetaNetX MNXR99471

92. Oxygen Independent coproporphyrinogen-III oxidase (CPPPGO2), EC 1.3.98.3, 1.3.99.22
   2 S-Adenosyl-L-methionine + Coproporphyrinogen III → 2 CO2 + 2 5'-Deoxyadenosine + 2 L-Methionine + Protoporphyrinogen IX  (cytosol)
   Genes: CLOINNGCF_001406695_10685
   Rhea 15425, 15426; KEGG R06895; MetaNetX MNXR96881

93. 5'-deoxyadenosine nuclosidase (5DOAN)
   5'-Deoxyadenosine + H2O → 5'-deoxyribose + Adenine  (cytosol)
   Genes: CLOINNGCF_001406695_11815
   Rhea 29859, 29860; MetaNetX MNXR95069

94. Pyridoxine 5-phosphate phosphatase (PDXPP), EC 3.1.3.74
   H2O + Pyridoxine 5'-phosphate → Phosphate + Pyridoxine  (cytosol)
   Genes: CLOINNGCF_001406695_06295
   Rhea 25112, 25113; KEGG R01911; MetaNetX MNXR102440

95. Pyridoxine kinase (PYDXNK), EC 2.7.1.35
   ATP + Pyridoxine → ADP + H+ + Pyridoxine 5'-phosphate  (cytosol)
   Rhea 25108, 25109; KEGG R01909; MetaNetX MNXR103362

Genes: CLOINNGCF_001406695_04730, CLOINNGCF_001406695_13870, CLOINNGCF_001406695_04510, CLOINNGCF_001406695_11815, CLOINNGCF_001406695_19195, CLOINNGCF_001406695_05550, CLOINNGCF_001406695_08985, CLOINNGCF_001406695_19575, CLOINNGCF_001406695_15230, CLOINNGCF_001406695_17525, CLOINNGCF_001406695_16365, CLOINNGCF_001406695_14205, CLOINNGCF_001406695_10685, CLOINNGCF_001406695_15240, CLOINNGCF_001406695_17005, CLOINNGCF_001406695_03845, CLOINNGCF_001406695_05175, CLOINNGCF_001406695_10565, CLOINNGCF_001406695_08490, CLOINNGCF_001406695_10285, CLOINNGCF_001406695_10035, CLOINNGCF_001406695_10670, CLOINNGCF_001406695_08545, CLOINNGCF_001406695_15435, CLOINNGCF_001406695_06440, CLOINNGCF_001406695_02940, CLOINNGCF_001406695_10990, CLOINNGCF_001406695_10750, CLOINNGCF_001406695_10280, CLOINNGCF_001406695_06190, CLOINNGCF_001406695_10325, CLOINNGCF_001406695_09190, CLOINNGCF_001406695_12085, CLOINNGCF_001406695_11665, CLOINNGCF_001406695_19000, CLOINNGCF_001406695_11645, CLOINNGCF_001406695_01480, CLOINNGCF_001406695_10320, CLOINNGCF_001406695_04175, CLOINNGCF_001406695_14405, CLOINNGCF_001406695_12835, CLOINNGCF_001406695_04640, CLOINNGCF_001406695_06615, CLOINNGCF_001406695_07140, CLOINNGCF_001406695_10030, CLOINNGCF_001406695_07360, CLOINNGCF_001406695_20170, CLOINNGCF_001406695_10055, CLOINNGCF_001406695_03610, CLOINNGCF_001406695_13935, CLOINNGCF_001406695_08065, CLOINNGCF_001406695_14690, CLOINNGCF_001406695_17495, CLOINNGCF_001406695_11800, CLOINNGCF_001406695_16360, CLOINNGCF_001406695_12575, CLOINNGCF_001406695_01635, CLOINNGCF_001406695_06540, CLOINNGCF_001406695_06295, CLOINNGCF_001406695_13505, CLOINNGCF_001406695_04725, CLOINNGCF_001406695_01925, CLOINNGCF_001406695_03540, CLOINNGCF_001406695_17095, CLOINNGCF_001406695_11660, CLOINNGCF_001406695_17090, CLOINNGCF_001406695_02520, CLOINNGCF_001406695_11550, CLOINNGCF_001406695_09745, CLOINNGCF_001406695_16370, CLOINNGCF_001406695_15235, CLOINNGCF_001406695_15245, CLOINNGCF_001406695_11670, CLOINNGCF_001406695_18065, CLOINNGCF_001406695_09005, CLOINNGCF_001406695_10925, CLOINNGCF_001406695_14665, CLOINNGCF_001406695_14400, CLOINNGCF_001406695_10760, CLOINNGCF_001406695_11655, CLOINNGCF_001406695_08300